Klebsiella_oxytoca_Metacyc (JunGeng/Microbiota-D3): caffeine degradation III (bacteria, via demethylation)
Organism: Klebsiella oxytoca
3 reactions and 2 genes.

1. xanthine:NAD+ oxidoreductase;xanthine dehydrogenase, EC 1.17.1.4
   NAD+ + H2O + xanthine ⇌ NADH + H+ + urate  (system)
   Genes: WP_047723604.1

2. paraxanthine N1-demethylase, EC 1.14.13.178
   paraxanthine + NADH-P-OR-NOP + oxygen + H+ → 7-methylxanthine + formaldehyde + NAD(P)+ + H2O  (system)
   Genes: WP_014228754.1
   Evidence: PMID 22328667, 17009088

3. caffeine demethylase;caffeine N1-demethylase, EC 1.14.13.178
   caffeine + NADH-P-OR-NOP + oxygen + H+ → theobromine + formaldehyde + NAD(P)+ + H2O  (system)
   Genes: WP_014228754.1
   Evidence: PMID 7461603